Murein Recycling in an organism or community that the file does not name
Subsystem of 131 (SBRG/bigg_models), a genome-scale metabolic model of an organism or community that the file does not name. It holds 38 reactions and 29 genes.

reaction | equation | compartment | EC | gene rule | PMID
D-alanine-D-alanine dipeptidase | D-Alanyl-D-alanine + H2O => 2 D-Alanine | cytosol | 3.4.13.22 | EcE24377A_1677 | -
Murein D,D-endopeptidase (murein3px4p) (periplasm) | two disacharide linked murein units, tripeptide crosslinked tetrapeptide (A2pm->D-ala) (middle of chain) + H2O => two linked disacharide tetrapeptide and tripeptide murein units (uncrosslinked, middle of chain) | periplasm | - | EcE24377A_3667 or EcE24377A_2623 or EcE24377A_2424 | -
Murein lytic transglycosylase (murein4p3p) (periplasm) | two linked disacharide tetrapeptide and tripeptide murein units (uncrosslinked, middle of chain) => N-Acetyl-D-glucosamine(anhydrous)N-Acetylmuramyl-tripeptide + N-Acetyl-D-glucosamine(anhydrous)N-Acetylmuramyl-tetrapeptide | periplasm | - | EcE24377A_1338 or EcE24377A_2844 or EcE24377A_3309 or EcE24377A_4991 or EcE24377A_3119 or EcE24377A_2985 | -
N-Acetyl-D-glucosamine(anhydrous)N-Acetylmuramyl-tripeptide amidase (periplasm) | H2O + N-Acetyl-D-glucosamine(anhydrous)N-Acetylmuramyl-tripeptide => L-alanine-D-glutamate-meso-2,6-diaminoheptanedioate + N-Acetyl-D-glucosamine(anhydrous)N-Acetylmuramic acid | periplasm | - | EcE24377A_2721 or EcE24377A_3137 or EcE24377A_4727 | -
Tripeptide (LalaDgluMdap) transport via ABC system (periplasm) | H2O [cytosol] + L-alanine-D-glutamate-meso-2,6-diaminoheptanedioate [periplasm] + ATP [cytosol] => H+ [cytosol] + ADP [cytosol] + Phosphate [cytosol] + L-alanine-D-glutamate-meso-2,6-diaminoheptanedioate [cytosol] | several | - | EcE24377A_1542 and EcE24377A_1392 and EcE24377A_1393 and EcE24377A_1394 and EcE24377A_1395 | -
L-alanyl-gamma-D-glutamyl-meso-diaminopimelate hydrolase | H2O + L-alanine-D-glutamate-meso-2,6-diaminoheptanedioate => L-alanine-D-glutamate + meso-2,6-Diaminoheptanedioate | cytosol | - | EcE24377A_1536 | -
L-alanyl-gamma-glutamate epimerase | L-alanine-D-glutamate <=> L-alanine-L-glutamate | cytosol | 5.1.1.20 | EcE24377A_1537 | -
L-alanyl-gamma-L-glutamate peptidase | H2O + L-alanine-L-glutamate => L-Glutamate + L-Alanine | cytosol | 3.4.13.18 | EcE24377A_0269 | -
UDP-N-acetylmuramate:L-alanyl-gamma-D-glutamyl-meso-diaminopimelate ligase | UDP-N-acetylmuramate + L-alanine-D-glutamate-meso-2,6-diaminoheptanedioate + ATP => H+ + Phosphate + UDP-N-acetylmuramoyl-L-alanyl-D-gamma-glutamyl-meso-2,6-diaminopimelate + ADP | cytosol | - | EcE24377A_4803 | -
GlcNAc-anhMurNAc transport in via proton symport (periplasm) | N-Acetyl-D-glucosamine(anhydrous)N-Acetylmuramic acid [periplasm] + H+ [periplasm] => N-Acetyl-D-glucosamine(anhydrous)N-Acetylmuramic acid [cytosol] + H+ [cytosol] | several | - | EcE24377A_0468 | -
N-Acetyl-D-glucosamine(anhydrous)N-Acetylmuramyl beta -1,4-N-acetylglucosaminidase | H2O + N-Acetyl-D-glucosamine(anhydrous)N-Acetylmuramic acid => N-Acetyl-D-glucosamine + 1,6-anhydrous-N-Acetylmuramate | cytosol | - | EcE24377A_1229 | -
N-acetylglucosamine kinase | ATP + N-Acetyl-D-glucosamine => N-Acetyl-D-glucosamine 6-phosphate + H+ + ADP | cytosol | 2.7.1.59 | EcE24377A_1241 | -
1,6-anhydrous-N-Acetylmuramate kinase | H2O + 1,6-anhydrous-N-Acetylmuramate + ATP => N-acetylmuramate 6-phosphate + H+ + ADP | cytosol | - | EcE24377A_1850 | -
GlcNAc-anhMurNAc tripeptide transport in via proton symport (periplasm) | H+ [periplasm] + N-Acetyl-D-glucosamine(anhydrous)N-Acetylmuramyl-tripeptide [periplasm] => H+ [cytosol] + N-Acetyl-D-glucosamine(anhydrous)N-Acetylmuramyl-tripeptide [cytosol] | several | - | EcE24377A_0468 | -
N-Acetyl-D-glucosamine(anhydrous)N-Acetylmuramyl-tripeptide amidase | H2O + N-Acetyl-D-glucosamine(anhydrous)N-Acetylmuramyl-tripeptide => L-alanine-D-glutamate-meso-2,6-diaminoheptanedioate + N-Acetyl-D-glucosamine(anhydrous)N-Acetylmuramic acid | cytosol | - | EcE24377A_0112 | -
N-Acetyl-D-glucosamine(anhydrous)N-Acetylmuramyl-tripeptide beta -1,4-N-acetylglucosaminidase | H2O + N-Acetyl-D-glucosamine(anhydrous)N-Acetylmuramyl-tripeptide => 1,6-anhydrous-N-Acetylmuramyl-tripeptide + N-Acetyl-D-glucosamine | cytosol | - | EcE24377A_1229 | -
Anhydrous-N-Acetylmuramyl-tripeptide amidase | 1,6-anhydrous-N-Acetylmuramyl-tripeptide + H2O => L-alanine-D-glutamate-meso-2,6-diaminoheptanedioate + 1,6-anhydrous-N-Acetylmuramate | cytosol | - | EcE24377A_0112 | -
N-Acetyl-D-glucosamine(anhydrous)N-Acetylmuramyl-tetrapeptide amidase (periplasm) | H2O + N-Acetyl-D-glucosamine(anhydrous)N-Acetylmuramyl-tetrapeptide => N-Acetyl-D-glucosamine(anhydrous)N-Acetylmuramic acid + L-alanine-D-glutamate-meso-2,6-diaminoheptanedioate-D-alanine | periplasm | - | EcE24377A_2721 or EcE24377A_3137 or EcE24377A_4727 | -
Tetrapeptide L,D-carboxypeptidase (periplasm) | L-alanine-D-glutamate-meso-2,6-diaminoheptanedioate-D-alanine + H2O => L-alanine-D-glutamate-meso-2,6-diaminoheptanedioate + D-Alanine | periplasm | - | - | -
Tetrapeptide (LalaDgluMdapDala) transport via ABC system (periplasm) | H2O [cytosol] + L-alanine-D-glutamate-meso-2,6-diaminoheptanedioate-D-alanine [periplasm] + ATP [cytosol] => L-alanine-D-glutamate-meso-2,6-diaminoheptanedioate-D-alanine [cytosol] + H+ [cytosol] + Phosphate [cytosol] + ADP [cytosol] | several | - | EcE24377A_1391 and EcE24377A_1392 and EcE24377A_1393 and EcE24377A_1394 and EcE24377A_1395 | -
Tetrapeptide L,D-carboxypeptidase | L-alanine-D-glutamate-meso-2,6-diaminoheptanedioate-D-alanine + H2O => D-Alanine + L-alanine-D-glutamate-meso-2,6-diaminoheptanedioate | cytosol | - | EcE24377A_1337 | -
UDP-N-acetylmuramate:L-alanyl-gamma-D-glutamyl-meso-diaminopimelate-D-alanine ligase | UDP-N-acetylmuramate + ATP + L-alanine-D-glutamate-meso-2,6-diaminoheptanedioate-D-alanine => H+ + Phosphate + ADP + UDP-N-acetylmuramoyl-L-alanyl-D-gamma-glutamyl-meso-2,6-diaminopimelate-D-alanine | cytosol | - | EcE24377A_4803 | -
UDP-N-acetylmuramoyl-L-alanyl-D-gamma-glutamyl-meso-2,6-diaminopimelate-D-alanine L,D-carboxypeptidase | H2O + UDP-N-acetylmuramoyl-L-alanyl-D-gamma-glutamyl-meso-2,6-diaminopimelate-D-alanine => D-Alanine + UDP-N-acetylmuramoyl-L-alanyl-D-gamma-glutamyl-meso-2,6-diaminopimelate | cytosol | - | EcE24377A_1337 | -
N-Acetyl-D-glucosamine(anhydrous)N-Acetylmuramyl-tetrapeptide L,D-carboxypeptidase (periplasmic) | H2O + N-Acetyl-D-glucosamine(anhydrous)N-Acetylmuramyl-tetrapeptide => D-Alanine + N-Acetyl-D-glucosamine(anhydrous)N-Acetylmuramyl-tripeptide | periplasm | - | - | -
GlcNAc-anhMurNAc tetrapeptide transport in via proton symport (periplasm) | H+ [periplasm] + N-Acetyl-D-glucosamine(anhydrous)N-Acetylmuramyl-tetrapeptide [periplasm] => H+ [cytosol] + N-Acetyl-D-glucosamine(anhydrous)N-Acetylmuramyl-tetrapeptide [cytosol] | several | - | EcE24377A_0468 | -
N-Acetyl-D-glucosamine(anhydrous)N-Acetylmuramyl-tetrapeptide amidase | H2O + N-Acetyl-D-glucosamine(anhydrous)N-Acetylmuramyl-tetrapeptide => L-alanine-D-glutamate-meso-2,6-diaminoheptanedioate-D-alanine + N-Acetyl-D-glucosamine(anhydrous)N-Acetylmuramic acid | cytosol | - | EcE24377A_0112 | -
N-Acetyl-D-glucosamine(anhydrous)N-Acetylmuramyl-tetrapeptide L,D-carboxypeptidase | N-Acetyl-D-glucosamine(anhydrous)N-Acetylmuramyl-tetrapeptide + H2O => D-Alanine + N-Acetyl-D-glucosamine(anhydrous)N-Acetylmuramyl-tripeptide | cytosol | - | EcE24377A_1337 | -
N-Acetyl-D-glucosamine(anhydrous)N-Acetylmuramyl-tetrapeptide beta -1,4-N-acetylglucosaminidase | N-Acetyl-D-glucosamine(anhydrous)N-Acetylmuramyl-tetrapeptide + H2O => N-Acetyl-D-glucosamine + 1,6-anhydrous-N-Acetylmuramyl-tetrapeptide | cytosol | - | EcE24377A_1229 | -
Anhydrous-N-Acetylmuramyl-tetrapeptide amidase | H2O + 1,6-anhydrous-N-Acetylmuramyl-tetrapeptide => 1,6-anhydrous-N-Acetylmuramate + L-alanine-D-glutamate-meso-2,6-diaminoheptanedioate-D-alanine | cytosol | - | EcE24377A_0112 | -
Anhydrous-N-Acetylmuramyl-tetrapeptide L,D-carboxypeptidase | H2O + 1,6-anhydrous-N-Acetylmuramyl-tetrapeptide => 1,6-anhydrous-N-Acetylmuramyl-tripeptide + D-Alanine | cytosol | - | EcE24377A_1337 | -
Murein D,D-endopeptidase (murein5px4p) (periplasm) | two disacharide linked murein units, pentapeptide crosslinked tetrapeptide (A2pm->D-ala) (middle of chain) + H2O => two linked disacharide pentapeptide and tetrapeptide murein units (uncrosslinked, middle of chain) | periplasm | - | EcE24377A_3667 or EcE24377A_2623 or EcE24377A_2424 | -
Murein D,D-endopeptidase (murein4px4px4p) (periplasm) | H2O + three disacharide linked murein units (tetrapeptide crosslinked tetrapeptide (A2pm->D-ala) & tetrapeptide corsslinked tetrapeptide (A2pm->D-ala)) (middle of chain) => three disacharide linked murein units (tetrapeptide crosslinked tetrapeptide (A2pm->D-ala), one uncrosslinked tetrapaptide) (middle of chain) | periplasm | - | EcE24377A_3667 or EcE24377A_2623 or EcE24377A_2424 | -
Murein lytic transglycosylase (murein4px4p4p) (periplasm) | three disacharide linked murein units (tetrapeptide crosslinked tetrapeptide (A2pm->D-ala), one uncrosslinked tetrapaptide) (middle of chain) => two disacharide linked murein units, tetrapeptide corsslinked tetrapeptide (A2pm->D-ala) (middle of chain) + N-Acetyl-D-glucosamine(anhydrous)N-Acetylmuramyl-tetrapeptide | periplasm | - | EcE24377A_2985 or EcE24377A_1338 or EcE24377A_3309 or EcE24377A_2844 or EcE24377A_4991 or EcE24377A_3119 | -
Murein D,D-endopeptidase (murein4px4p) (periplasm) | H2O + two disacharide linked murein units, tetrapeptide corsslinked tetrapeptide (A2pm->D-ala) (middle of chain) => two linked disacharide tetrapeptide murein units (uncrosslinked, middle of chain) | periplasm | - | EcE24377A_3667 or EcE24377A_2623 or EcE24377A_2424 | -
Murein lytic transglycosylase (murein4p4p) (periplasm) | two linked disacharide tetrapeptide murein units (uncrosslinked, middle of chain) => 2 N-Acetyl-D-glucosamine(anhydrous)N-Acetylmuramyl-tetrapeptide | periplasm | - | EcE24377A_2844 or EcE24377A_3309 or EcE24377A_4991 or EcE24377A_3119 or EcE24377A_2985 or EcE24377A_1338 | -
Murein L,D-endopeptidase (murein3px3p) (periplasm) | H2O + two disacharide linked murein units, tripeptide crosslinked tripeptide (A2pm->A2pm) (middle of chain) => two linked disacharide tripeptide murein units (uncrosslinked, middle of chain) | periplasm | - | - | -
Murein lytic transglycosylase (murein3p3p) (periplasm) | two linked disacharide tripeptide murein units (uncrosslinked, middle of chain) => 2 N-Acetyl-D-glucosamine(anhydrous)N-Acetylmuramyl-tripeptide | periplasm | - | EcE24377A_1338 or EcE24377A_3309 or EcE24377A_2844 or EcE24377A_4991 or EcE24377A_3119 or EcE24377A_2985 | -
Murein L,D-endopeptidase (murein5px3p) (periplasm) | two disacharide linked murein units, pentapeptide corsslinked tripeptide (A2pm->A2pm) (middle of chain) + H2O => two linked disacharide pentapeptide and tripeptide murein units (uncrosslinked, middle of chain) | periplasm | - | - | -